A KEGG organism pathway
Organism: Leclercia sp. J807 (Prokaryotes > Bacteria > Enterobacteria > Leclercia)
The steps and any description are KEGG's general ones. This genome's genes are matched to them by orthology.

Genes:
* rpoB (GNG26_00960): DNA-directed RNA polymerase subunit beta [K03043; EC 2.7.7.6]
* rpoC (GNG26_00965): DNA-directed RNA polymerase subunit beta' [K03046; EC 2.7.7.6]
* rpoA (GNG26_20000): DNA-directed RNA polymerase subunit alpha [K03040; EC 2.7.7.6]
* rpoZ (GNG26_00385): DNA-directed RNA polymerase subunit omega [K03060; EC 2.7.7.6]

The pathway described above: RNA polymerase - Leclercia sp. J807
KEGG pathway lea03020
Class: Genetic Information Processing > Transcription
